iTgo2020_krishnan (maureencarey/paradigm): Fatty acid elongation in mitochondria
Organism: Toxoplasma gondii ME49
5 reactions and 4 genes.

reaction | equation | compartment | EC | gene rule | PMID
butanoyl-CoA:acetyl-CoA C-butanoyltransferase | Acetyl-CoA + Butanoyl-CoA <-> CoA + 3-Oxohexanoyl-CoA | mitochondria | 2.3.1.9, 2.3.1.16 | TGME49_273740 or TGME49_301120 | -
Octanoyl-CoA:acetyl-CoA C-acyltransferase | Acetyl-CoA + Octanoyl-CoA <-> CoA + 3-Oxodecanoyl-CoA | mitochondria | 2.3.1.16 | TGME49_273740 or TGME49_301120 | -
Lauroyl-CoA:acetyl-CoA C-acyltransferase | Acetyl-CoA + Lauroyl-CoA <-> CoA + 3-Oxotetradecanoyl-CoA | mitochondria | 2.3.1.16 | TGME49_273740 or TGME49_301120 | -
myristoyl-CoA:acetylCoA C-myristoyltransferase | Acetyl-CoA + Tetradecanoyl-CoA <-> CoA + 3-Oxopalmitoyl-CoA | mitochondria | 2.3.1.16, 2.3.1.155 | TGME49_273740 or TGME49_301120 | -
(S)-3-Hydroxydodecanoyl-CoA hydro-lyase | (S)-3-Hydroxydodecanoyl-CoA <-> H2O + 2-trans-Dodecenoyl-CoA | mitochondria | 4.2.1.17, 4.2.1.74 | TGME49_310830 or TGME49_317705 | -